One subsystem of GCF_027691005.1 (pascalaldo/bigg_models_data), a genome-scale metabolic model of an organism or community that the file does not name: 19 reactions and 7 genes.
The model file names no subsystems; reactions are grouped by the subsystem or pathway that their identifiers have in BiGG, VMH, KEGG or MetaCyc, so a group may be only a fragment of its pathway.

1. DATP:uridine 5'-phosphotransferase, EC 2.7.1.48
   DATP + Uridine => DADP + H+ + UMP  (cytosol)
   Genes: CLOINNGCF_027691005_14850
   KEGG R01549; MetaNetX MNXR97177

2. DCMP deaminase, EC 3.5.4.12
   DCMP + H2O + H+ => DUMP + Ammonium  (cytosol)
   Genes: CLOINNGCF_027691005_13835 or CLOINNGCF_027691005_19155
   Rhea 22924, 22925; KEGG R01663; MetaNetX MNXR97185

3. DGTP:uridine 5'-phosphotransferase, EC 2.7.1.48
   DGTP + Uridine => DGDP + H+ + UMP  (cytosol)
   Genes: CLOINNGCF_027691005_14850
   KEGG R01880; MetaNetX MNXR97351

4. DTTP:uridine 5'-phosphotransferase, EC 2.7.1.48
   DTTP + Uridine => DTDP + H+ + UMP  (cytosol)
   Genes: CLOINNGCF_027691005_14850
   KEGG R02097; MetaNetX MNXR97811

5. Pyrimidine-nucleoside phosphorylase (cytosine), EC 2.4.2.2
   Cytosine + Alpha-D-Ribose 1-phosphate <=> Cytidine + Phosphate  (cytosol)
   Genes: CLOINNGCF_027691005_16215
   KEGG R02296; MetaNetX MNXR103376

6. DATP:cytidine 5'-phosphotransferase, EC 2.7.1.48
   Cytidine + DATP => CMP + DADP + H+  (cytosol)
   Genes: CLOINNGCF_027691005_14850
   KEGG R01548; MetaNetX MNXR97172

7. DCTP:cytidine 5'-phosphotransferase, EC 2.7.1.48
   Cytidine + DCTP => CMP + DCDP + H+  (cytosol)
   Genes: CLOINNGCF_027691005_14850
   KEGG R02371; MetaNetX MNXR97200

8. DGTP:cytidine 5'-phosphotransferase, EC 2.7.1.48
   Cytidine + DGTP => CMP + DGDP + H+  (cytosol)
   Genes: CLOINNGCF_027691005_14850
   KEGG R02091; MetaNetX MNXR97326

9. DTTP:cytidine 5'-phosphotransferase, EC 2.7.1.48
   Cytidine + DTTP => CMP + DTDP + H+  (cytosol)
   Genes: CLOINNGCF_027691005_14850
   KEGG R02096; MetaNetX MNXR97808

10. DUTP:cytidine 5'-phosphotransferase, EC 2.7.1.48
   Cytidine + DUTP <=> CMP + DUDP + H+  (cytosol)
   Genes: CLOINNGCF_027691005_14850
   KEGG R02372; MetaNetX MNXR97821

11. ITP:cytidine 5'-phosphotransferase, EC 2.7.1.48
   Cytidine + ITP => CMP + H+ + IDP  (cytosol)
   Genes: CLOINNGCF_027691005_02600 or CLOINNGCF_027691005_14850
   KEGG R00962; MetaNetX MNXR100885

12. Pyruvate kinase(5), EC 2.7.1.40
   H+ + IDP + Phosphoenolpyruvate => ITP + Pyruvate  (cytosol)
   Genes: CLOINNGCF_027691005_13370
   KEGG R00724; MetaNetX MNXR103374

13. Uridine kinase (ITP:Uridine), EC 2.7.1.48
   ITP + Uridine => H+ + IDP + UMP  (cytosol)
   Genes: CLOINNGCF_027691005_02600 or CLOINNGCF_027691005_14850
   KEGG R00970; MetaNetX MNXR105164

14. UTP:cytidine 5'-phosphotransferase, EC 2.7.1.48
   Cytidine + UTP => CMP + H+ + UDP  (cytosol)
   Genes: CLOINNGCF_027691005_14850
   KEGG R00516; MetaNetX MNXR105173

15. RNTR3_2
   CTP + Reduced FMN => DCTP + FMN C17H19N4O9P + H2O  (cytosol)
   Genes: CLOINNGCF_027691005_06350

16. DCTP:uridine 5'-phosphotransferase, EC 2.7.1.48
   DCTP + Uridine => DCDP + H+ + UMP  (cytosol)
   Genes: CLOINNGCF_027691005_14850
   KEGG R02327; MetaNetX MNXR97206

17. RNTR4_2
   Reduced FMN + UTP => DUTP + FMN C17H19N4O9P + H2O  (cytosol)
   Genes: CLOINNGCF_027691005_06350

18. DUTP:uridine 5'-phosphotransferase, EC 2.7.1.48
   DUTP + Uridine => DUDP + H+ + UMP  (cytosol)
   Genes: CLOINNGCF_027691005_14850
   KEGG R02332; MetaNetX MNXR97823

19. UTP:uridine 5'-phosphotransferase, EC 2.7.1.48
   Uridine + UTP => H+ + UDP + UMP  (cytosol)
   Genes: CLOINNGCF_027691005_14850
   KEGG R00967; MetaNetX MNXR105177

Subsystem: Pyrimidine metabolism